Cardiolipin Biosynthesis CL(14:0/14:0/18:1(9Z)/26:1(11Z)) (SMP0007388, PW008246)

Organism: Saccharomyces cerevisiae
Category: Metabolic

Summary:
The biosynthesis of cardiolipin (CL) begins in the endoplasmic reticulum. Glycerone phosphate interacts with an NADPH resulting in the release of NADP and glycerol 3-phosphate. Glycerol 3-phosphate reacts with glycerol-3-phosphate O-acyltransferase resulting in the release of 1-acyl-sn-glycerol 3-phosphate (lysophosphatidic acid or LysoPA). The resulting compound reacts with an acyl-CoA via lysophosphatidate acyltransferase, resulting in the release of a phosphatidic acid (PA or 1,2-diacyl-sn-glycerol 3-phosphate). Phosphatidic acid is transported to the mitochondrial outer membrane. Once in, it gets transported into the mitochondrial inner membrane. The phosphatidic acid reacts with cytidine triphosphate through a phosphatidate cytidyltransferase resulting in the release of a CDP-diacylglycerol (CDP-DG). The resulting compound reacts with a glycerol 3-phosphate through a CDP-diacylglycerol-glycerol-3-phosphate 3-phosphatidyltransferase resulting in the release of cytidine monophosphate and phosphatidylglycerophosphate (PGP). PGP reacts with phosphatidylglycerophosphatase GEP4 resulting in the release of phosphatidylglycerol (PG). PG reacts with a CDP-DG through a cardiolipin synthase resulting in the release of CL and cytidine monophosphate. Cardiolipin remodelling begins with the removal of an acyl chain to form 1-monolysocardiolipin (1-MLCL) via the lipase Cld1p. This is followed by the enzyme Taz1p transferring an acyl chain from a phospholipid (e.g. phosphatidylcholine) to reform cardiolipin.

Reactions:
1. Hydrogen Ion + Glycerone phosphate + NADPH => NADP + Glycerol 3-phosphate
2. (2E)-Hexadecenoyl-CoA + Glycerol 3-phosphate => Coenzyme A + 1-palmitoylglycerol 3-phosphate; enzyme: Glycerol-3-phosphate O-acyltransferase (GPT2, SCT1)
3. Palmityl-CoA + 1-palmitoylglycerol 3-phosphate => Coenzyme A + PA(14:0/14:0); enzyme: oleoyl-CoA: lysophosphatidate acyltransferase (LOA1, ALE1, TGL4, SLC1, TGL5)
4. Transport: PA(14:0/14:0) [Mitochondrial Outer Membrane] => PA(14:0/14:0) [Inner Membrane]; transporter: Ups1/Mdm35p heterodimer (UPS1, MDM35)
5. Transport: PA(14:0/14:0) [Endoplasmic Reticulum] => PA(14:0/14:0) [Mitochondrial Outer Membrane]; transporter: ERMES COMPLEX (MMM1, MDM12, MDM10, MDM34)
6. PA(14:0/14:0) + Cytidine triphosphate + Hydrogen Ion => CDP-DG(14:0/14:0) + Pyrophosphate; enzyme: Phosphatidate cytidylyltransferase (CDS1, TAM41); EC 2.7.7.41
7. CDP-DG(14:0/14:0) + Glycerol 3-phosphate => Cytidine monophosphate + Hydrogen Ion + PGP(14:0/14:0); enzyme: CDP-diacylglycerol--glycerol-3-phosphate 3-phosphatidyltransferase (PGS1); EC 2.7.8.5
8. Water + PGP(14:0/14:0) => PG(14:0/14:0) + Phosphate; enzyme: Phosphatidylglycerophosphatase GEP4, mitochondrial (GEP4); EC 3.1.3.27
9. CDP-DG(18:1(9Z)/26:1(11Z)) + PG(14:0/14:0) => Cytidine monophosphate + Hydrogen Ion + CL(14:0/14:0/18:1(9Z)/26:1(11Z)); enzyme: Cardiolipin synthase (CMP-forming) (CRD1); EC 2.7.8.41
10. CL(14:0/14:0/18:1(9Z)/26:1(11Z)) => CL(14:0/14:0/18:1(9Z)/26:1(11Z)) (the change is not specified)
11. CL(14:0/14:0/18:1(9Z)/26:1(11Z)) => 1-MLCL(0:0/14:0/14:0/18:1(9Z)); enzyme: lipase Cldp1 (CENPK1137D_3078)
12. 1-MLCL(0:0/14:0/14:0/18:1(9Z)) => 2-MLCL(14:0/14:0/18:1(9Z)/0:0)
13. 2-MLCL(14:0/14:0/18:1(9Z)/0:0) => 2-MLCL(14:0/14:0/18:1(9Z)/0:0) (the change is not specified)
14. 2-MLCL(14:0/14:0/18:1(9Z)/0:0) => CL(14:0/14:0/18:1(9Z)/26:1(11Z)); enzyme: transacylase Taz1p (CENPK1137D_1833)

Proteins:
Glycerol-3-phosphate O-acyltransferase 2 (GPT2, P36148); Glycerol-3-phosphate O-acyltransferase 1 (SCT1, P32784); acyl-CoA:lyso-phospholipid acyltransferase (ALE1, Q08548); Probable 1-acyl-sn-glycerol-3-phosphate acyltransferase (SLC1, P33333); Lipase 4 (TGL4, P36165); Lysophosphatidic acid:oleoyl-CoA acyltransferase 1 (LOA1, Q06508); Lipase 5 (TGL5, Q12043); CDP-diacylglycerol--glycerol-3-phosphate 3-phosphatidyltransferase (PGS1, P25578); Phosphatidate cytidylyltransferase, mitochondrial (TAM41, P53230); Phosphatidylglycerophosphatase GEP4, mitochondrial (GEP4, P38812); Protein UPS1, mitochondrial (UPS1, Q05776); Mitochondrial distribution and morphology protein 34 (MDM34, P53083); Phosphatidate cytidylyltransferase (CDS1, P38221); Mitochondrial distribution and morphology protein 35 (MDM35, O60200); Maintenance of mitochondrial morphology protein 1 (MMM1, P41800); Mitochondrial distribution and morphology protein 10 (MDM10, P18409); Mitochondrial distribution and morphology protein 12 (MDM12, Q92328); Cardiolipin synthase (CMP-forming) (CRD1, Q07560); lipase Cldp1 (CENPK1137D_3078, N1P9W4); transacylase Taz1p (CENPK1137D_1833, N1NWI7)

Metabolites:
(2E)-Hexadecenoyl-CoA; 1-MLCL(0:0/14:0/14:0/18:1(9Z)); 1-palmitoylglycerol 3-phosphate; 2-MLCL(14:0/14:0/18:1(9Z)/0:0); CDP-DG(14:0/14:0); CDP-DG(18:1(9Z)/26:1(11Z)); CL(14:0/14:0/18:1(9Z)/26:1(11Z)); Coenzyme A; Cytidine monophosphate; Cytidine triphosphate; Glycerol 3-phosphate; Glycerone phosphate; Hydrogen Ion; NADP; NADPH; PA(14:0/14:0); PG(14:0/14:0); PGP(14:0/14:0); Palmityl-CoA; Phosphate; Pyrophosphate; Water